Glycolysis in an organism or community that the file does not name
Subsystem of SRR9220595.asm1 (Gibbons-Lab/2021_microbiome_course_data), a genome-scale metabolic model of an organism or community that the file does not name. It holds 4 reactions and 3 genes.
The model file names no subsystems; reactions are grouped by the subsystem or pathway that their identifiers have in BiGG, VMH, KEGG or MetaCyc, so a group may be only a fragment of its pathway.

- 2-Dehydro-D-gluconate + ATP + 2 H+ -> 6-Phospho-2-dehydro-D-gluconate + ADP in the cytosol. Dehydrogluconokinase (EC 2.7.1.13), encoded by k141_475_36.
- 6-Phospho-2-dehydro-D-gluconate + NADPH <-> 6-Phospho-D-gluconate + 2 H+ + NADP+ in the cytosol. Phosphogluconate 2 dehydrogenase (EC 1.1.1.43), encoded by k141_376_44.
- D-Gluconate [periplasm] + Ubiquinone-8 [cytosol] <-> 2-Dehydro-D-gluconate [periplasm] + Ubiquinol-8 [cytosol]. Gluconate 2 dehydrogenase  periplasm, no gene assigned.
- CoA + FMN C17H19N4O9P + H+ + Pyruvate -> Acetyl-CoA + CO2 + Reduced FMN in the cytosol. PDH2, encoded by k141_106_25.